One subsystem of AGORA2 Staphylococcus aureus M0494, a genome-scale metabolic model of Staphylococcus aureus M0494, version 2.01: 5 reactions and 5 genes.

1. acetolactate decarboxylase, EC 4.1.1.5
   (S)-2-Acetolactate + H+ => (R)-Acetoin + CO2  (cytosol)
   Genes: U1C_RS14165 or U1C_RS12195

2. acetoin dehydrogenase complex, EC 2.3.1.190
   (R)-Acetoin + CoA + NAD+ <=> Acetaldehyde + Acetyl-CoA + H+ + NADH  (cytosol)

3. R R butanediol dehydrogenase, EC 1.1.1.4
   R R 2 3 Butanediol + NAD+ <=> (R)-Acetoin + H+ + NADH  (cytosol)
   Genes: U1C_RS15055

4. acyl-CoA dehydrogenase (butanoyl-CoA), EC 1.3.8.1
   crotonoyl-CoA(4-) + H+ + NADH <=> Butanoyl-CoA + NAD+  (cytosol)
   Genes: U1C_RS12550 or U1C_RS15295

5. acyl-CoA dehydrogenase (hexanoyl-CoA), EC 1.3.8.1
   H+ + trans-Hex-2-enoyl-CoA + NADH <=> Hexanoyl-CoA (n-C6:0CoA) + NAD+  (cytosol)
   Genes: U1C_RS15295 or U1C_RS12550

Subsystem: Butanoate metabolism